Biotin metabolism in Staphylococcus pseudintermedius HKU10 03
Subsystem of AGORA2 Staphylococcus pseudintermedius HKU10 03, a genome-scale metabolic model of Staphylococcus pseudintermedius HKU10 03, version 2.01. It holds 10 reactions and 12 genes.

reaction | equation | compartment | EC | gene rule | PMID
8-amino-7-oxononanoate synthase | L-alanine + H+ + Pimeloyl-CoA <-> 8-Amino-7-oxononanoate + CO2 + CoA | cytosol | 2.3.1.47 | - | -
adenosylmethionine-8-amino-7-oxononanoate transaminase | 8-Amino-7-oxononanoate + S-Adenosyl-L-methionine <-> S-Adenosyl-4-methylthio-2-oxobutanoate + 7,8-Diaminononanoate | cytosol | 2.6.1.62 | 937773.3.2337.peg | -
dethiobiotin synthase | ATP + CO2 + 7,8-Diaminononanoate -> ADP + Dethiobiotin + 3 H+ + phosphate | cytosol | 6.3.3.3 | 937773.3.2338.peg | -
Biotin synthase | S-Adenosyl-L-methionine + Dethiobiotin + Sulfur -> Biotin + 5-Deoxyadenosine + H+ + L-methionine | cytosol | 2.8.1.6 | 937773.3.45.peg | -
Biotin-amide amidohydrolase | Biotin amide + H2O <-> Biotin + Ammonium | cytosol | - | SPSINT_RS08645 or SPSINT_RS12155 or P3U61_RS03955 [WP_015729407.1] | -
Biotin-[Acetyl Coenzyme A-Carboxylase] Ligase | ATP + Biotin + H+ -> Biotinyl-5-AMP + Diphosphate | cytosol | 6.2.1.11, 6.3.4.10, 6.3.4.11, 6.3.4.15, 6.3.4.9 | WP_015729025.1 or SPSINT_RS06915 | -
biotin-[acetyl-CoA-carboxylase] ligase, irreversible | Biotinyl-5-AMP + Diphosphate -> ATP + Biotin + H+ | cytosol | 6.2.1.11, 6.3.4.9, 6.3.4.10, 6.3.4.11, 6.3.4.15 | WP_015729025.1 or SPSINT_RS06915 | -
Holocarboxylase Synthestase (Biotin Protein Ligase) | Apocarboxylase (Lys residue) + Biotinyl-5-AMP -> AMP + Holocarboxylase (biotin covalent bound to Lys residue of apoC) + H+ | cytosol | - | WP_015729025.1 or SPSINT_RS06915 | -
biotin-carboxyl-carrier-protein:carbon-dioxide ligase (ADP-forming) | Holocarboxylase (biotin covalent bound to Lys residue of apoC) + ATP + Bicarbonate -> ADP + Carboxybiotin-carboxyl-carrier protein + H+ + phosphate | cytosol | - | (unknown gene and SPSINT_RS06190 and SPSINT_RS06185 and SPSINT_RS05870) or WP_015728942.1 | -
Biotinidase (Biotin) | Biocytin + H2O -> Biotin + L-lysine | cytosol | 3.5.1.12 | P3U61_RS03955 [WP_015729407.1] or SPSINT_RS08645 or SPSINT_RS12155 | -

Genes: 937773.3.2337.peg, SPSINT_RS08645, SPSINT_RS12155, P3U61_RS03955, WP_015729025.1, SPSINT_RS06915, SPSINT_RS06190, SPSINT_RS06185, SPSINT_RS05870, WP_015728942.1, 937773.3.45.peg, 937773.3.2338.peg